AGORA2 Escherichia coli 2845650: Lipopolysaccharide biosynthesis
Organism: Escherichia coli 2845650
30 reactions and 31 genes.

1. 3-deoxy-D-manno-octulosonic-acid 8-phosphate synthease, reversible (KDOPSr), EC 2.5.1.55
   D-Arabinose 5-phosphate + H2O + Phosphoenolpyruvate <-> 3-Deoxy-D-manno-octulosonate 8-phosphate + phosphate  (cytosol)
   Genes: EC2845650_RS08520

2. 3-deoxy-manno-octulosonate-8-phosphatase (KDOPP), EC 3.1.3.45
   H2O + 3-Deoxy-D-manno-octulosonate 8-phosphate -> 3-Deoxy-D-manno-2-octulosonate + phosphate  (cytosol)
   Genes: EC2845650_RS19525

3. 3-deoxy-manno-octulosonate cytidylyltransferase (KDOCT2), EC 2.7.7.38
   CTP + 3-Deoxy-D-manno-2-octulosonate -> CMP-3-deoxy-D-manno-octulosonate + Diphosphate  (cytosol)
   Genes: (WP_000011613.1 or EC2845650_RS06135) or (EC2845650_RS09710 or EC2845650_RS02015 or WP_000922446.1)

4. 3-deoxy-D-manno-octulosonic acid transferase (CDOSKT), EC 2.4.99.13
   CMP-3-deoxy-D-manno-octulosonate + KDO-lipid IV(A) <-> CMP + H+ + KDO(2)-lipid IV(A)  (cytosol)

5. Endotoxin Synthesis (lauroyl transferase) (EDTXS1), EC 2.3.1.-
   Dodecanoyl-ACP (n-C12:0ACP) + KDO(2)-lipid IV(A) -> acyl carrier protein + KDO(2)-lipid IV(A) with laurate  (cytosol)
   Genes: WP_001612800.1 or EC2845650_RS12160 or EC2845650_RS14915 or EC2845650_RS06815

6. Endotoxin Synthesis (myristoyl transferase) (EDTXS2), EC 2.3.1.-
   KDO(2)-lipid IV(A) with laurate + Myristoyl-ACP (n-C14:0ACP) -> acyl carrier protein + KDO(2)-lipid (A)  (cytosol)
   Genes: WP_001718416.1

7. heptosyltransferase I (LPS core synthesis) (HEPT1), EC 2.4.1.-
   ADP-L-glycero-D-manno-heptose + KDO(2)-lipid (A) -> ADP + H+ + heptosyl-kdo2-lipidA  (cytosol)
   Genes: EC2845650_RS21490

8. heptosyltransferase II (LPS core synthesis) (HEPT2), EC 2.4.1.-
   ADP-L-glycero-D-manno-heptose + heptosyl-kdo2-lipidA -> ADP + H+ + heptosyl-heptosyl-kdo2-lipidA  (cytosol)
   Genes: EC2845650_RS21485

9. LPS heptose kinase I (LPS core synthesis) (HEPK1), EC 2.7.1.166
   ATP + heptosyl-heptosyl-kdo2-lipidA -> ADP + H+ + phospho-heptosyl-heptosyl-kdo2-lipidA  (cytosol)
   Genes: EC2845650_RS21525

10. heptosyltransferase III (LPS core synthesis) (HEPT3), EC 2.4.1.-
   ADP-L-glycero-D-manno-heptose + phospho-heptosyl-heptosyl-kdo2-lipidA -> ADP + H+ + heptosyl-phospho-heptosyl-heptosyl-kdo2-lipidA  (cytosol)
   Genes: EC2845650_RS21535

11. LPS heptose kinase II (LPS core synthesis) (HEPK2), EC 2.7.1.167
   ATP + heptosyl-phospho-heptosyl-heptosyl-kdo2-lipidA -> ADP + H+ + phospho-heptosyl-phospho-heptosyl-heptosyl-kdo2-lipidA  (cytosol)
   Genes: EC2845650_RS21510

12. 3-deoxy-D-manno-octulosonic acid transferase III (LPS core biosynthesis) (MOAT3C), EC 2.4.99.12
   CMP-3-deoxy-D-manno-octulosonate + phospho-heptosyl-phospho-heptosyl-heptosyl-kdo2-lipidA -> CMP + H+ + kdo-phospho-heptosyl-phospho-heptosyl-heptosyl-kdo2-lipidA  (cytosol)

13. rhamnosyltransferase I (LPS core biosynthesis) (RHAT1), EC 2.4.1.-
   dTDP-L-rhamnose + kdo-phospho-heptosyl-phospho-heptosyl-heptosyl-kdo2-lipidA -> dTDP + H+ + inner core oligosaccharide lipid A (E coli)  (cytosol)

14. glucosyltransferase I (LPS core synthesis) (GLCTR1), EC 2.4.1.-
   inner core oligosaccharide lipid A (E coli) + UDPglucose -> glucosyl-inner core oligosaccharide lipid A + H+ + UDP  (cytosol)
   Genes: EC2845650_RS21530

15. galactosyltransferase I (LPS core synthesis) (GALT1), EC 2.4.1.-
   glucosyl-inner core oligosaccharide lipid A + UDPglucose -> galactosyl-glucosyl-inner core oligosaccharide lipid A + H+ + UDP  (cytosol)

16. glucosyltransferase II (LPS core synthesis) (GLCTR2), EC 2.4.1.-
   galactosyl-glucosyl-inner core oligosaccharide lipid A + UDPglucose -> glucosyl-galactosyl-glucosyl-inner core oligosaccharide lipid A + H+ + UDP  (cytosol)

17. glucosyltransferase III (LPS core synthesis) (GLCTR3), EC 2.4.1.-
   glucosyl-galactosyl-glucosyl-inner core oligosaccharide lipid A + UDPglucose -> glucosyl-glucosyl-galactosyl-glucosyl-inner core oligosaccharide lipid A + H+ + UDP  (cytosol)
   Genes: EC2845650_RS21505

18. heptosyltransferase IV (LPS core synthesis) (HEPT4), EC 2.4.1.56
   ADP-L-glycero-D-manno-heptose + glucosyl-glucosyl-galactosyl-glucosyl-inner core oligosaccharide lipid A -> ADP + core oligosaccharide lipid A + H+  (cytosol)

19. 3-deoxy-D-manno-octulosonic acid transferase (MOAT), EC 2.4.99.12
   CMP-3-deoxy-D-manno-octulosonate + 2,3,23-Tetrakis(beta-hydroxymyristoyl)-D-glucosaminyl-1,6-beta-D-glucosamine 1,4-bisphosphate -> CMP + H+ + KDO-lipid IV(A)  (cytosol)

20. sedoheptulose 7-phosphate isomerase (reversible) (S7PIr), EC 5.3.1.-
   Sedoheptulose 7-phosphate <-> D-Glycero-D-manno-heptose 7-phosphate  (cytosol)

21. D-glycero-D-manno-heptose 7-phosphate kinase (GMHEPK), EC 2.7.1.167, 2.7.7.70
   ATP + D-Glycero-D-manno-heptose 7-phosphate -> ADP + D-Glycero-D-manno-heptose 1,7-bisphosphate + H+  (cytosol)

22. D-glycero-D-manno-heptose 1,7-bisphosphate phosphatase (GMHEPPA), EC 3.1.3.82, 3.1.3.83
   D-Glycero-D-manno-heptose 1,7-bisphosphate + H2O -> D-Glycero-D-manno-heptose 1-phosphate + phosphate  (cytosol)
   Genes: EC2845650_RS02145

23. D-glycero-D-manno-hepose 1-phosphate adenyltransferase (GMHEPAT), EC 2.7.1.167, 2.7.7.70
   ATP + D-Glycero-D-manno-heptose 1-phosphate + H+ -> ADP-D-glycero-D-manno-heptose + Diphosphate  (cytosol)

24. ADP-D-glycero-D-manno-heptose epimerase (AGMHE), EC 5.1.3.20
   ADP-D-glycero-D-manno-heptose -> ADP-L-glycero-D-manno-heptose  (cytosol)
   Genes: EC2845650_RS21480 or WP_001719411.1

25. dTDP-4-dehydrorhamnose reductase, reversible (TDPDRRr), EC 1.1.1.133
   dTDP-4-dehydro-6-deoxy-L-mannose(2-) + H+ + NADPH <-> dTDP-L-rhamnose + NADP+  (cytosol)

26. UDP-3-O-acetylglucosamine deacetylase (UHGADA), EC 3.5.1.108
   H2O + UDP-3-O-(3-hydroxytetradecanoyl)-N-acetylglucosamine -> Acetate + UDP-3-O-(3-hydroxytetradecanoyl)-D-glucosamine  (cytosol)
   Genes: WP_000595482.1 or EC2845650_RS01620

27. UDP-3-O-(3-hydroxymyristoyl)glucosamine acyltransferase (U23GAAT), EC 2.3.1.191
   (R)-3-Hydroxytetradecanoyl-[acyl-carrier protein] + UDP-3-O-(3-hydroxytetradecanoyl)-D-glucosamine -> acyl carrier protein + H+ + UDP-2,3-bis(3-hydroxytetradecanoyl)glucosamine  (cytosol)
   Genes: EC2845650_RS02035

28. Lipid A disaccaride synthase (LPADSS), EC 2.4.1.182
   2,3-Bis(3-hydroxytetradecanoyl)-beta-D-glucosaminyl 1-phosphate + UDP-2,3-bis(3-hydroxytetradecanoyl)glucosamine -> H+ + Lipid A Disaccharide + UDP  (cytosol)
   Genes: EC2845650_RS02050 or WP_000139679.1

29. Tetraacyldisaccharide 4kinase (TDSK), EC 2.7.1.130
   ATP + Lipid A Disaccharide -> ADP + H+ + 2,3,23-Tetrakis(beta-hydroxymyristoyl)-D-glucosaminyl-1,6-beta-D-glucosamine 1,4-bisphosphate  (cytosol)
   Genes: WP_001612738.1 or EC2845650_RS06120

30. UDP-sugar hydrolase (USHD), EC 3.6.1.45
   H2O + UDP-2,3-bis(3-hydroxytetradecanoyl)glucosamine -> 2 H+ + 2,3-Bis(3-hydroxytetradecanoyl)-beta-D-glucosaminyl 1-phosphate + UMP  (cytosol)
   Genes: WP_001717813.1 or EC2845650_RS03820